AGORA2 Salmonella enterica subsp enterica serovar Agona str 73 H 09: Peptide metabolism
Organism: Salmonella enterica subsp enterica serovar Agona str 73 H 09
18 reactions and 9 genes.

1. Hydrolysis of L-alanyl-L-aspartate, EC 3.4.11.23
   L-alanyl-L-aspartate + Water <-> L-alanine + L-aspartate  (cytosol)
   Genes: (WP_001018214.1 or SA73_RS26480) or SA73_RS26705 or SA73_RS21315 or SA73_RS25730 or SA73_RS13705 or (WP_000133541.1 or SA73_RS16275) or (SA73_RS20200 or SA73_RS13705)
   MetaNetX MNXR63966

2. Hydrolysis of L-alanyl-L-glutamine, EC 3.4.11.23
   L-alanyl-L-glutamine + Water <-> L-alanine + L-glutamine  (cytosol)
   Genes: (SA73_RS26480 or WP_001018214.1) or SA73_RS26705 or SA73_RS21315 or SA73_RS25730 or SA73_RS13705 or (SA73_RS16275 or WP_000133541.1) or (SA73_RS20200 or SA73_RS13705)
   MetaNetX MNXR63967

3. Hydrolysis of L-alanyl-L-glutamate, EC 3.4.11.23
   L-alanyl-L-glutamate + Water <-> L-alanine + L-glutamate  (cytosol)
   Genes: (WP_001018214.1 or SA73_RS26480) or SA73_RS26705 or SA73_RS21315 or SA73_RS25730 or SA73_RS13705 or (WP_000133541.1 or SA73_RS16275) or (SA73_RS13705 or SA73_RS20200)
   MetaNetX MNXR46338

4. Hydrolysis of L-alanylglycine, EC 3.4.11.23
   L-alanylglycine + Water <-> L-alanine + Glycine  (cytosol)
   Genes: (SA73_RS26480 or WP_001018214.1) or SA73_RS26705 or SA73_RS21315 or SA73_RS25730 or SA73_RS13705 or (WP_000133541.1 or SA73_RS16275) or (SA73_RS13705 or SA73_RS20200)
   MetaNetX MNXR63968

5. Hydrolysis of L-alanyl-L-histidine, EC 3.4.11.23
   L-alanyl-L-histidine + Water <-> L-alanine + L-histidine  (cytosol)
   Genes: (WP_001018214.1 or SA73_RS26480) or SA73_RS26705 or SA73_RS21315 or SA73_RS25730 or SA73_RS13705 or (WP_000133541.1 or SA73_RS16275) or (SA73_RS20200 or SA73_RS13705)
   MetaNetX MNXR63969

6. Hydrolysis of L-alanyl-L-leucine, EC 3.4.11.23
   L-alanyl-L-leucine + Water <-> L-alanine + L-leucine  (cytosol)
   Genes: (WP_001018214.1 or SA73_RS26480) or SA73_RS26705 or SA73_RS21315 or SA73_RS25730 or SA73_RS13705 or (WP_000133541.1 or SA73_RS16275) or (SA73_RS20200 or SA73_RS13705)
   MetaNetX MNXR14387

7. Hydrolysis of L-alanyl-L-threonine, EC 3.4.11.23
   L-alanyl-L-threonine + Water <-> L-alanine + L-threonine  (cytosol)
   Genes: (WP_001018214.1 or SA73_RS26480) or SA73_RS26705 or SA73_RS21315 or SA73_RS25730 or SA73_RS13705 or (WP_000133541.1 or SA73_RS16275) or (SA73_RS13705 or SA73_RS20200)
   MetaNetX MNXR80879

8. Hydrolysis of L-methionyl-L-alanine, EC 3.4.11.23
   Water + L-methionyl-L-alanine <-> L-alanine + L-methionine  (cytosol)
   Genes: (SA73_RS26480 or WP_001018214.1) or SA73_RS26705 or SA73_RS21315 or SA73_RS25730 or SA73_RS13705 or (SA73_RS16275 or WP_000133541.1) or (SA73_RS13705 or SA73_RS20200)
   MetaNetX MNXR80876

9. Hydrolysis of Glycyl-L-methionine, EC 3.4.11.23
   Glycyl-L-methionine + Water <-> Glycine + L-methionine  (cytosol)
   Genes: (SA73_RS26480 or WP_001018214.1) or SA73_RS26705 or SA73_RS21315 or SA73_RS25730 or SA73_RS13705 or (SA73_RS16275 or WP_000133541.1) or (SA73_RS13705 or SA73_RS20200)
   MetaNetX MNXR63965

10. Hydrolysis of Glycyl-L-asparagine, EC 3.4.11.23
   Glycyl-L-asparagine + Water <-> L-asparagine + Glycine  (cytosol)
   Genes: (SA73_RS26480 or WP_001018214.1) or SA73_RS26705 or SA73_RS21315 or SA73_RS25730 or SA73_RS13705 or (SA73_RS16275 or WP_000133541.1) or (SA73_RS13705 or SA73_RS20200)
   MetaNetX MNXR63971

11. Hydrolysis of Glycyl-L-aspartate, EC 3.4.11.23
   Glycyl-L-aspartate + Water <-> L-aspartate + Glycine  (cytosol)
   Genes: (WP_001018214.1 or SA73_RS26480) or SA73_RS26705 or SA73_RS21315 or SA73_RS25730 or SA73_RS13705 or (WP_000133541.1 or SA73_RS16275) or (SA73_RS20200 or SA73_RS13705)
   MetaNetX MNXR63975

12. Hydrolysis of Glycyl-L-glutamine, EC 3.4.11.23
   Glycyl-L-glutamine + Water <-> L-glutamine + Glycine  (cytosol)
   Genes: (WP_001018214.1 or SA73_RS26480) or SA73_RS26705 or SA73_RS21315 or SA73_RS25730 or SA73_RS13705 or (SA73_RS16275 or WP_000133541.1) or (SA73_RS20200 or SA73_RS13705)
   MetaNetX MNXR63972

13. Hydrolysis of Glycyl-L-glutamate, EC 3.4.11.23
   Glycyl-L-glutamate + Water <-> L-glutamate + Glycine  (cytosol)
   Genes: (SA73_RS26480 or WP_001018214.1) or SA73_RS26705 or SA73_RS21315 or SA73_RS25730 or SA73_RS13705 or (SA73_RS16275 or WP_000133541.1) or (SA73_RS13705 or SA73_RS20200)
   MetaNetX MNXR63973

14. Hydrolysis of Glycylleucine, EC 3.4.11.2
   Glycylleucine + Water <-> Glycine + L-leucine  (cytosol)
   Genes: (SA73_RS26480 or WP_001018214.1) or SA73_RS26705 or SA73_RS21315 or SA73_RS25730 or SA73_RS13705 or (WP_000133541.1 or SA73_RS16275) or (SA73_RS20200 or SA73_RS13705)
   MetaNetX MNXR100349

15. Hydrolysis of Glycylphenylalanine, EC 3.4.11.2
   Glycylphenylalanine + Water <-> Glycine + L-phenylalanine  (cytosol)
   Genes: (SA73_RS26480 or WP_001018214.1) or SA73_RS26705 or SA73_RS21315 or SA73_RS25730 or SA73_RS13705 or (WP_000133541.1 or SA73_RS16275) or (SA73_RS13705 or SA73_RS20200)
   MetaNetX MNXR100357

16. Hydrolysis of Prolylglycine, EC 3.4.13.18
   Glycylproline + Water <-> Glycine + L-proline  (cytosol)
   Genes: (SA73_RS26480 or WP_001018214.1) or SA73_RS26705 or SA73_RS21315 or SA73_RS25730 or SA73_RS13705 or (SA73_RS16275 or WP_000133541.1) or (SA73_RS20200 or SA73_RS13705)
   MetaNetX MNXR100360

17. Hydrolysis of Glycyl-L-tyrosine, EC 3.4.11.23
   Glycyl-L-tyrosine + Water <-> Glycine + L-tyrosine  (cytosol)
   Genes: (WP_001018214.1 or SA73_RS26480) or SA73_RS26705 or SA73_RS21315 or SA73_RS25730 or SA73_RS13705 or (WP_000133541.1 or SA73_RS16275) or (SA73_RS13705 or SA73_RS20200)
   MetaNetX MNXR29607

18. Gly-Cys aminopeptidase
   Gly-Cys + Water -> L-cysteine + Glycine  (cytosol)
   Genes: (SA73_RS26480 or WP_001018214.1) or SA73_RS26705 or SA73_RS21315 or SA73_RS25730 or SA73_RS13705 or (WP_000133541.1 or SA73_RS16275) or (SA73_RS20200 or SA73_RS13705)
   MetaNetX MNXR29604

Genes: WP_001018214.1, SA73_RS26480, SA73_RS26705, SA73_RS21315, SA73_RS25730, SA73_RS13705, WP_000133541.1, SA73_RS16275, SA73_RS20200